Staphylococcus aureus subsp. aureus N315_GCF_000009645.1.seed (wupeng1998/PEAR): Lysine biosynthesis
Organism: Staphylococcus aureus subsp. aureus N315
13 reactions and 9 genes.
The model file names no subsystems; reactions are grouped by the subsystem or pathway that their identifiers have in BiGG, VMH, KEGG or MetaCyc, so a group may be only a fragment of its pathway.

- 2-Oxoglutarate + N-acetyl-LL-2,6-diaminopimelate <-> L-Glutamate + L-2-Acetamido-6-oxopimelate in the cytosol. Acetyl-L,L-diaminopimelate aminotransferase (EC 2.6.1.-), encoded by WP_000777577.1.
- 2-Oxoglutarate + N-Succinyl-L-2,6-diaminopimelate <-> L-Glutamate + N-Succinyl-L-2-amino-6-oxopimelate in the cytosol. N-Succinyl-L-2,6-diaminoheptanedioate:2-oxoglutarate amino-transferase (EC 2.6.1.17), encoded by WP_000625061.1.
- H2O + N-acetyl-LL-2,6-diaminopimelate <-> Acetate + LL-2,6-Diaminopimelate in the cytosol. N6-Acetyl-LL-2,6-diaminoheptanedioate amidohydrolase (EC 3.5.1.47), encoded by WP_001003789.1.
- LL-2,6-Diaminopimelate <-> meso-2,6-Diaminopimelate in the cytosol. LL-2,6-Diaminoheptanedioate 2-epimerase (EC 5.1.1.7), encoded by WP_000127595.1.
- H+ + meso-2,6-Diaminopimelate -> CO2 + L-Lysine in the cytosol. meso-2,6-diaminoheptanedioate carboxy-lyase (L-lysine-forming) (EC 4.1.1.20), encoded by WP_000216946.1.
- ATP + meso-2,6-Diaminopimelate + UDP-N-acetylmuramoyl-L-alanyl-D-glutamate -> ADP + Phosphate + H+ + UDP-N-acetylmuramoyl-L-alanyl-D-gamma-glutamyl-meso-2-6-diaminopimelate in the cytosol. UDP-N-acetylmuramoyl-L-alanyl-D-glutamate:(L)-meso-2,6-diaminoheptanedioate gamma-ligase (ADP-forming) (EC 6.3.2.13), no gene assigned.
- ATP + Ala-Ala + UDP-N-acetylmuramoyl-L-alanyl-D-gamma-glutamyl-meso-2-6-diaminopimelate -> ADP + Phosphate + H+ + UDP-N-acetylmuramoyl-L-alanyl-D-glutamyl-6-carboxy-L-lysyl-D-alanyl- D-alanine in the cytosol. UDP-N-acetylmuramoyl-L-alanyl-D-glutamyl-meso-2,6-diaminoheptanedioate:D-alanyl-D-alanine ligase(ADP-forming) (EC 6.3.2.10, 6.3.2.15), encoded by WP_000611464.1.
- Pyruvate + L-Aspartate4-semialdehyde <-> H2O + H+ + (2S,4S)-4-Hydroxy-2,3,4,5-tetrahydrodipicolinate in the cytosol. L-aspartate-4-semialdehyde hydro-lyase [adding pyruvate and cyclizing; (2S,4S)-4-hydroxy-2,3,4,5-tetrahydrodipicolinate-forming] (EC 4.3.3.7), encoded by WP_000149278.1.
- H2O + NADP + tetrahydrodipicolinate <-> NADPH + H+ + (2S,4S)-4-Hydroxy-2,3,4,5-tetrahydrodipicolinate in the cytosol. 2,3,4,5-tetrahydrodipicolinate:NADP+ 4-oxidoreductase, encoded by WP_000698231.1.
- H2O + NAD + tetrahydrodipicolinate <-> NADH + H+ + (2S,4S)-4-Hydroxy-2,3,4,5-tetrahydrodipicolinate in the cytosol. 2,3,4,5-tetrahydrodipicolinate:NAD+ 4-oxidoreductase (EC 1.17.1.8), encoded by WP_000698231.1.
- L-2-Amino-6-oxopimelate -> H2O + H+ + tetrahydrodipicolinate in the cytosol. rxn03012 (EC 3.5.99.-), no gene assigned.
- H2O + Acetyl-CoA + tetrahydrodipicolinate -> CoA + L-2-Acetamido-6-oxopimelate in the cytosol. Acetyl-CoA:L-2,3,4,5-tetrahydrodipicolinate N2-acetyltransferase (EC 2.3.1.89), encoded by WP_000249839.1.
- NADP + tetrahydrodipicolinate <-> NADPH + H+ + Dihydrodipicolinate in the cytosol. 2,3,4,5-Tetrahydrodipicolinate:NADP+ oxidoreductase (EC 1.3.1.26), encoded by WP_000698231.1.

Genes: WP_000777577.1, WP_000249839.1, WP_000127595.1, WP_001003789.1, WP_000216946.1, WP_000625061.1, WP_000611464.1, WP_000698231.1, WP_000149278.1